1316410.3 (emmamglass/PATHGENN): Glycine, serine and threonine metabolism
Organism: Streptococcus sp. HSISS1
17 reactions and 22 genes.
The model file names no subsystems; reactions are grouped by the subsystem or pathway that their identifiers have in BiGG, VMH, KEGG or MetaCyc, so a group may be only a fragment of its pathway.
Identifiers like stj:SALIVA_0359 are KEGG genes, often of other species, which seem to stand in for this genome's matching genes.

1. Aspartate Kinase (rxn27724_c), EC 2.7.2.4
   ATP + L-Aspartate <-> 4-Phospho-L-aspartate + ADP  (cytosol)
   Genes: stj:SALIVA_0359

2. Aspartate-Semialdehyde Dehydrogenase (rxn33374_c), EC 1.2.1.11
   NADPH + H+ + 4-Phospho-L-aspartate <-> L-Aspartate4-semialdehyde + NADP + Phosphate  (cytosol)
   Genes: ssah:HSISS4_01153 or kci:CKCE_0405

3. L-2,4-diaminobutyrate:2-oxoglutarate 4-aminotransferase (rxn04786_c), EC 2.6.1.-, 2.6.1.76
   L-Glutamate + L-Aspartate4-semialdehyde <-> L-2,4-Diaminobutyrate + 2-Oxoglutarate  (cytosol)
   Genes: mmob:F6R98_00885

4. 3Php Transaminase (rxn20630_c), EC 2.6.1.52
   2-Oxoglutarate + phosphoserine <-> L-Glutamate + 3-Phosphonooxypyruvate  (cytosol)
   Genes: stj:SALIVA_1577

5. Phosphoglycerate Dehydrogenase (rxn31801_c), EC 1.1.1.95
   3-Phosphoglycerate + NAD <-> 3-Phosphonooxypyruvate + NADH + H+  (cytosol)
   Genes: ssah:HSISS4_01425

6. Homoserine Dehydrogenase (rxn27933_c), EC 1.1.1.3
   NAD + L-Homoserine <-> NADH + H+ + L-Aspartate4-semialdehyde  (cytosol)
   Genes: ssah:HSISS4_00389

7. Homoserine Dehydrogenase (rxn27932_c), EC 1.1.1.3
   NADP + L-Homoserine <-> NADPH + H+ + L-Aspartate4-semialdehyde  (cytosol)
   Genes: ssah:HSISS4_00389

8. L-O-Phosphoserine phosphohydrolase (rxn30983_c), EC 3.1.3.3
   phosphoserine + H2O -> L-Serine + Phosphate  (cytosol)
   Genes: tit:Thit_1141 or obj:EIO64_02585 or ssah:HSISS4_01417

9. Tryptophan Synthase (rxn33994_c), EC 4.2.1.20
   L-Serine + Indoleglycerol phosphate <-> H2O + L-Tryptophan + Glyceraldehyde3-phosphate  (cytosol)
   Genes: ssr:SALIVB_1687 or ssr:SALIVB_1686

10. L-Serine Ammonia-Lyase (rxn32961_c), EC 4.2.1.13, 4.3.1.17, 4.3.1.19
   L-Serine -> NH3 + Pyruvate  (cytosol)
   Genes: stj:SALIVA_1305 or ssah:HSISS4_00117 or stc:str1317

11. 5,10-Methylenetetrahydrofolate:glycine hydroxymethyltransferase (rxn38130_c), EC 2.1.2.1
   L-Serine + Tetrahydrofolate <-> H2O + Glycine + 5-10-Methylenetetrahydrofolate  (cytosol)
   Genes: ssah:HSISS4_01120

12. Succinyl-CoA:glycine C-succinyl-transferase(decarboxylating) (rxn00599_c), EC 2.3.1.37
   Glycine + H+ + Succinyl-CoA <-> CoA + CO2 + 5-Aminolevulinate  (cytosol)

13. dihydrolipoylprotein:NAD+ oxidoreductase (rxn30386_c), EC 1.8.1.4
   Dihydrolipolprotein + NAD <-> Lipoylprotein + NADH + H+  (cytosol)
   Genes: ssah:HSISS4_00914 or ssah:HSISS4_00600

14. R09800 (rxn16641_c), EC 3.5.4.44
   Ectoine + H2O <-> (2S)-2-acetamido-4-aminobutanoate  (cytosol)
   Genes: gtn:GTNG_2272 or bco:Bcell_3360

15. ATP:L-homoserine O-phosphotransferase (rxn38153_c), EC 2.7.1.39
   ATP + L-Homoserine -> ADP + H+ + O-Phospho-L-homoserine  (cytosol)
   Genes: ssah:HSISS4_00390

16. O-Phospho-L-homoserine phospho-lyase (adding water) (rxn31088_c), EC 4.2.3.1, 4.2.99.2
   O-Phospho-L-homoserine + H2O -> Phosphate + L-Threonine  (cytosol)
   Genes: ssah:HSISS4_01780

17. L-serine dehydratase (rxn30143_c), EC 4.3.1.19
   L-Threonine -> NH3 + 2-Oxobutyrate  (cytosol)
   Genes: ssah:HSISS4_00117

Genes: stj:SALIVA_0359, tit:Thit_1141, obj:EIO64_02585, ssah:HSISS4_01417, ssr:SALIVB_1687, ssr:SALIVB_1686, stj:SALIVA_1305, ssah:HSISS4_00117, stc:str1317, ssah:HSISS4_00914, ssah:HSISS4_00600, ssah:HSISS4_01120, ssah:HSISS4_01153, kci:CKCE_0405, ssah:HSISS4_01425, stj:SALIVA_1577, ssah:HSISS4_01780, gtn:GTNG_2272, bco:Bcell_3360, mmob:F6R98_00885, ssah:HSISS4_00389, ssah:HSISS4_00390